One subsystem of Bordetella_SEED_model (Devlin-Moyer/macaw), a genome-scale metabolic model of an organism or community that the file does not name: 5 reactions and 5 genes.
The model file names no subsystems; reactions are grouped by the subsystem or pathway that their identifiers have in BiGG, VMH, KEGG or MetaCyc, so a group may be only a fragment of its pathway.

reaction | equation | compartment | EC | gene rule | PMID
D xylose aldose ketose isomerase | Xylose ⇌ D-Lyxulose | cytosol_0 | 5.3.1.5 | BP3142 | -
UTP:alpha-D-glucose-1-phosphate uridylyltransferase | UTP + Glucose-1-phosphate ⇌ PPi + UDP-glucose | cytosol_0 | 2.7.7.9 | BP3403 | -
UDP glucose NAD plus 6 oxidoreductase | H2O + 2 NAD + UDP-glucose ⇌ 2 NADH + 3 H+ + UDPglucuronate | cytosol_0 | 1.1.1.22 | BP3728 | -
2-Dehydro-3-deoxy-D-gluconate:NAD+ 5-oxidoreductase | NAD + 2-keto-3-deoxygluconate ⇌ NADH + H+ + 2,5-Diketo-3-deoxy-D-gluconate | cytosol_0 | 1.1.1.125, 1.1.1.127 | BP1923 or BP1923 | -
L-Arabitol:NADP+ 1-oxidoreductase | NADP + L-Lyxitol ⇌ NADPH + H+ + L-Arabinose | cytosol_0 | 1.1.1.21 | BP0900 | -

Genes: BP3728, BP3142, BP3403, BP1923, BP0900

Subsystem: Pentose and glucuronate interconversions